A KEGG organism pathway
Organism: Wolbachia endosymbiont of Spodoptera picta (Prokaryotes > Bacteria > Alphaproteobacteria > Wolbachia)
Projected from a reference pathway through KEGG orthologs, so not all of it need apply to this organism.

Reactions:
- Pantetheine 4'-phosphate <=> Dephospho-CoA. ATP + Pantetheine 4'-phosphate <=> Diphosphate + Dephospho-CoA (R03035, EC 2.7.7.3). Catalysed by pantetheine-phosphate adenylyltransferase: coaD (JKF54_01525).
- Dephospho-CoA => CoA. ATP + Dephospho-CoA <=> ADP + CoA (R00130, EC 2.7.1.24). Catalysed by dephospho-CoA kinase: coaE (JKF54_01340).
- CoA + Apo-[acyl-carrier protein] => Acyl-carrier protein + Adenosine 3',5'-bisphosphate. CoA + Apo-[acyl-carrier protein] <=> Adenosine 3',5'-bisphosphate + Acyl-carrier protein (R01625, EC 2.7.8.7). Catalysed by holo-[acyl-carrier protein] synthase: JKF54_00635.

This pathway is Pantothenate and CoA biosynthesis - Wolbachia endosymbiont of Spodoptera picta.
KEGG pathway wes00770
Class: Metabolism > Metabolism of cofactors and vitamins
